Transport, Outer Membrane in an organism or community that the file does not name
Subsystem of SRR9220198.asm1 (Gibbons-Lab/2021_microbiome_course_data), a genome-scale metabolic model of an organism or community that the file does not name. It holds 24 reactions.
The model file names no subsystems; reactions are grouped by the subsystem or pathway that their identifiers have in BiGG, VMH, KEGG or MetaCyc, so a group may be only a fragment of its pathway.

- 1,4-alpha-D-glucan [extracellular space] => 1,4-alpha-D-glucan [periplasm]. 1,4-alpha-D-glucan transport via diffusion (extracellular to periplasm) irreversible (EC 2.4.1.161), no gene assigned.
- 2,5-diketo-D-gluconate [extracellular space] <=> 2,5-diketo-D-gluconate [periplasm]. 2 5 diketo D gluconate transport via diffusion  extracellular to periplasm, no gene assigned.
- 3-Oxoadipate [extracellular space] <=> 3-Oxoadipate [periplasm]. 3OXOADPt LPAREN ex RPAREN, no gene assigned.
- 3,4-Dihydroxybenzoate [extracellular space] <=> 3,4-Dihydroxybenzoate [periplasm]. Protocatechuate outher membrane transport, no gene assigned.
- 4-Hydroxybenzoate [extracellular space] <=> 4-Hydroxybenzoate [periplasm]. 4-Hydroxybenzoate transport (extracellular), no gene assigned.
- 4 Oxopentanoate [extracellular space] <=> 4 Oxopentanoate [periplasm]. 4 Oxopentanoate transport via diffusion, no gene assigned.
- Adenosine [extracellular space] <=> Adenosine [periplasm]. Adenosine transport via diffusion (extracellular to periplasm), no gene assigned.
- Benzyl alcohol [periplasm] <=> Benzyl alcohol [extracellular space]. Benzyl alcohol transport via diffusion (extraorganism to periplasm), no gene assigned.
- Carbon monoxide [extracellular space] <=> Carbon monoxide [periplasm]. Co transport via diffusion (extracellular to periplasm), spontaneous (no gene).
- Creatine cytosol [extracellular space] <=> Creatine cytosol [periplasm]. Creatine transport via diffusion  extracellular to periplasm, no gene assigned.
- Creatinine [extracellular space] <=> Creatinine [periplasm]. Creatinine transport via diffusion  extracellular to periplasm, no gene assigned.
- Fe(III)dicitrate [extracellular space] + H+ [periplasm] => Fe(III)dicitrate [periplasm] + H+ [cytosol]. Ferric-dicitrate transport via ton system (extracellular), no gene assigned.
- Fe-enterobactin [extracellular space] + H+ [periplasm] => Fe-enterobactin [periplasm] + H+ [cytosol]. Fe-enterobactin transport via ton system (extracellular), no gene assigned.
- Glutarate [extracellular space] <=> Glutarate [periplasm]. Glutarate transport via diffusion  extracellular to periplasm, no gene assigned.
- Bicarbonate [extracellular space] <=> Bicarbonate [periplasm]. Bicarbonate transport via diffusion (extracellular to periplasm), no gene assigned.
- Maltose [extracellular space] => Maltose [periplasm]. MaltoseMaltotriose transport via diffusion (extracellular to periplasm) irreversible, no gene assigned.
- Phenylethyl alcohol [extracellular space] <=> Phenylethyl alcohol [periplasm]. Phenylethanol transport difusion, no gene assigned.
- 3 hydroxydecanoic acid [periplasm] <=> 3 hydroxydecanoic acid [extracellular space]. R 3 Hydroxy acid transport diffusion C100  extracellular to periplasm, no gene assigned.
- 3 Hydroxy 4Z decenic acid [periplasm] <=> 3 Hydroxy 4Z decenic acid [extracellular space]. R 3 Hydroxy acid transport diffusion C101  extracellular to periplasm, no gene assigned.
- 3 Hydroxytetradecanoic acid [periplasm] <=> 3 Hydroxytetradecanoic acid [extracellular space]. R 3 Hydroxy acid transport diffusion C140  extracellularperiplasm, no gene assigned.
- 3 hydroxyoctanoic acid [periplasm] <=> 3 hydroxyoctanoic acid [extracellular space]. R 3 Hydroxy acid transport diffusion C80  extracellular to periplasm, no gene assigned.
- H+ [periplasm] + Salmochelin-S4-Fe-III [extracellular space] => H+ [cytosol] + Salmochelin-S4-Fe-III [periplasm]. Salmochelin S4 Fe III transport via ton system extracellular, no gene assigned.
- 2 4 6 Trinitrotoluene [extracellular space] => 2 4 6 Trinitrotoluene [periplasm]. Trinitrotoluene transport via diffusion  extracellular to periplasm  irreversible, no gene assigned.
- Uridine [extracellular space] <=> Uridine [periplasm]. Uridine transport via diffusion (extracellular to periplasm), no gene assigned.